KBase model GCF_000981765.1: Reactions with no subsystem (part 1 of 2)
Organism: Kangiella geojedonensis
205 reactions and 171 genes.

- ATP + CoA + fa6 -> PPi + AMP + fa6coa in the cytosol. FACOAL160(ISO) (EC 6.2.1.3), encoded by TQ33_RS00265 and TQ33_RS05665 and TQ33_RS05750.
- fa6coa + 1-isohexadecanoyl-sn-glycerol 3-phosphate -> CoA + H+ + 1,2-diisohexadecanoyl-sn-glycerol 3-phosphate in the cytosol. isohexadecanoyl-1-acylglycerol-3-phosphate O-acyltransferase (EC 2.3.1.51), encoded by TQ33_RS01570 and TQ33_RS03925 and TQ33_RS02870 and TQ33_RS06210.
- CTP + 1,2-diisohexadecanoyl-sn-glycerol 3-phosphate <-> PPi + H+ + CDP-1,2-diisohexadecanoylglycerol in the cytosol. isohexadecanoyl-phosphatidate cytidylyltransferase (EC 2.7.7.41), encoded by TQ33_RS02865 and TQ33_RS08005.
- L-Serine + CDP-1,2-diisohexadecanoylglycerol -> CMP + 2 H+ + Diisohexadecanoylphosphatidylserine in the cytosol. isohexadecanoyl-CDPdiacylglycerol-serine O-phosphatidyltransferase (EC 2.7.8.8), encoded by TQ33_RS06175.
- 2 H+ + Diisohexadecanoylphosphatidylserine <-> CO2 + Diisohexadecanoylphosphatidylethanolamine in the cytosol. isohexadecanoyl-phosphatidylserine decarboxylase (EC 4.1.1.65), encoded by TQ33_RS09385.
- Glycerol-3-phosphate + CDP-1,2-diisohexadecanoylglycerol <-> CMP + Diisohexadecanoylphosphatidylglycerophosphate in the cytosol. isohexadecanoyl-CDPdiacylglycerol:sn-glycerol-3-phosphate 3-phosphatidyltransferase (EC 2.7.8.5), encoded by TQ33_RS03810 and TQ33_RS02860 and TQ33_RS06855.
- H2O + Diisohexadecanoylphosphatidylglycerophosphate -> Phosphate + H+ + Diisohexadecanoylphosphatidylglycerol in the cytosol. isohexadecanoyl-Phosphatidylglycerophosphate phosphohydrolase (EC 3.1.3.27), encoded by TQ33_RS09520.
- ATP + 1,2-Diisohexadecanoyl-sn-glycerol <-> ADP + 1,2-diisohexadecanoyl-sn-glycerol 3-phosphate in the cytosol. isohexadecanoyl-Diacylglycerol kinase (EC 2.7.1.107), encoded by TQ33_RS02235.
- Glycerol-3-phosphate + fa6coa -> CoA + 1-isohexadecanoyl-sn-glycerol 3-phosphate in the cytosol. isohexadecanoyl-glycerol-3-phosphate O-acyltransferase (EC 2.3.1.15), encoded by TQ33_RS00255 or (TQ33_RS05255 and TQ33_RS02020).
- CoA + 2 H+ + 14-methyl-pentadecanoyl-ACP <-> fa6coa + ACP in the cytosol. 14-methyl-pentadecanoyl-ACP:[acyl-carrier-protein] transferase (EC 2.3.1.0), encoded by TQ33_RS05265.
- CoA + Myristoyl-ACP <-> Myristoyl-CoA + ACP in the cytosol. [Acyl-carrier-protein] acetyltransferase, encoded by TQ33_RS05265.
- Glycerol-3-phosphate + Myristoyl-CoA -> CoA + 1-tetradecanoyl-sn-glycerol 3-phosphate in the cytosol. myristoyl-glycerol-3-phosphate O-acyltransferase (EC 2.3.1.15), encoded by TQ33_RS00255 or (TQ33_RS05255 and TQ33_RS02020).
- H+ + Myristoyl-CoA + 1-tetradecanoyl-sn-glycerol 3-phosphate -> CoA + 1,2-ditetradecanoyl-sn-glycerol 3-phosphate in the cytosol. myristoyl-1-acylglycerol-3-phosphate O-acyltransferase (EC 2.3.1.51), encoded by TQ33_RS01570 and TQ33_RS03925 and TQ33_RS02870 and TQ33_RS06210.
- CoA + H+ + Octodecanoyl-ACP <-> strcoa + ACP in the cytosol. stearyl-ACP:[acyl-carrier-protein] transferase (EC 2.3.1.3), encoded by TQ33_RS05265.
- H+ + strcoa + 1-octadecanoyl-sn-glycerol 3-phosphate -> CoA + 1,2-dioctadecanoyl-sn-glycerol 3-phosphate in the cytosol. stearoyl-1-acylglycerol-3-phosphate O-acyltransferase (EC 2.3.1.51), encoded by TQ33_RS01570 and TQ33_RS03925 and TQ33_RS02870 and TQ33_RS06210.
- CoA + 2 H+ + 13-methyl-tetra-decanoyl-ACP <-> fa3coa + ACP in the cytosol. 13-methyl-tetra-decanoyl-ACP:[acyl-carrier-protein] transferase (EC 2.3.1.0), encoded by TQ33_RS05265.
- Glycerol-3-phosphate + fa3coa -> CoA + 1-isopentadecanoyl-sn-glycerol 3-phosphate in the cytosol. isopentadecanoyl-glycerol-3-phosphate O-acyltransferase (EC 2.3.1.15), encoded by TQ33_RS00255 or (TQ33_RS05255 and TQ33_RS02020).
- fa3coa + 1-isopentadecanoyl-sn-glycerol 3-phosphate -> CoA + H+ + 1,2-diisopentadecanoyl-sn-glycerol 3-phosphate in the cytosol. isopentadecanoyl-1-acylglycerol-3-phosphate O-acyltransferase (EC 2.3.1.51), encoded by TQ33_RS01570 and TQ33_RS03925 and TQ33_RS02870 and TQ33_RS06210.
- ATP + 1,2-Diisopentadecanoyl-sn-glycerol <-> ADP + 1,2-diisopentadecanoyl-sn-glycerol 3-phosphate in the cytosol. isopentadecanoyl-Diacylglycerol kinase (EC 2.7.1.107), encoded by TQ33_RS02235.
- CTP + 1,2-diisopentadecanoyl-sn-glycerol 3-phosphate <-> PPi + H+ + CDP-1,2-diisopentadecanoylglycerol in the cytosol. isopentadecanoyl-phosphatidate cytidylyltransferase (EC 2.7.7.41), encoded by TQ33_RS02865 and TQ33_RS08005.
- Glycerol-3-phosphate + CDP-1,2-diisopentadecanoylglycerol <-> CMP + Diisopentadecanoylphosphatidylglycerophosphate in the cytosol. isopentadecanoyl-CDPdiacylglycerol:sn-glycerol-3-phosphate 3-phosphatidyltransferase (EC 2.7.8.5), encoded by TQ33_RS03810 and TQ33_RS02860 and TQ33_RS06855.
- H2O + Diisopentadecanoylphosphatidylglycerophosphate -> Phosphate + H+ + Diisopentadecanoylphosphatidylglycerol in the cytosol. isopentadecanoyl-Phosphatidylglycerophosphate phosphohydrolase (EC 3.1.3.27), encoded by TQ33_RS09520.
- L-Serine + CDP-1,2-diisopentadecanoylglycerol -> CMP + 2 H+ + Diisopentadecanoylphosphatidylserine in the cytosol. isopentadecanoyl-CDPdiacylglycerol-serine O-phosphatidyltransferase (EC 2.7.8.8), encoded by TQ33_RS06175.
- 2 H+ + Diisopentadecanoylphosphatidylserine <-> CO2 + Diisopentadecanoylphosphatidylethanolamine in the cytosol. isopentadecanoyl-phosphatidylserine decarboxylase (EC 4.1.1.65), encoded by TQ33_RS09385.
- 2-Methylbutyryl-CoA + ACP <-> CoA + H+ + 2-methylbutyryl-ACP in the cytosol. 2-methylbutanoyl-CoA:[acyl-carrier-protein] transferase (EC 2.3.1.0), encoded by TQ33_RS05265.
- Malonyl-acyl-carrierprotein- + 2-methylbutyryl-ACP -> CO2 + ACP + 4-methyl-3-oxo-hexanoyl-ACP in the cytosol. 4-methyl-3-oxo-hexanoyl-ACP:malonyl-[acyl-carrier-protein] C-acyltransferase (decarboxylating) (EC 2.3.1.0), encoded by TQ33_RS05260 and TQ33_RS05280.
- Isobutyryl-CoA + ACP <-> CoA + H+ + isobutyryl-ACP in the cytosol. 2-methylpropionyl-CoA:[acyl-carrier-protein] transferase (EC 2.3.1.0), encoded by TQ33_RS05265.
- Malonyl-acyl-carrierprotein- + isobutyryl-ACP -> CO2 + ACP + 4-methyl-3-oxo-pentanoyl-ACP in the cytosol. 2-methylpropionyl-ACP:malonyl-[acyl-carrier-protein] C-acyltransferase (decarboxylating) (EC 2.3.1.0), encoded by TQ33_RS05260 and TQ33_RS05280.
- CoA + 2 H+ + 14-methyl-hexa-decanoyl-ACP <-> fa12coa + ACP in the cytosol. 14-methyl-hexa-decanoyl-ACP:[acyl-carrier-protein] transferase (EC 2.3.1.0), encoded by TQ33_RS05265.
- fa12coa + 1-anteisoheptadecanoyl-sn-glycerol 3-phosphate -> CoA + H+ + 1,2-dianteisoheptadecanoyl-sn-glycerol 3-phosphate in the cytosol. anteisoheptadecanoyl-1-acylglycerol-3-phosphate O-acyltransferase (EC 2.3.1.51), encoded by TQ33_RS01570 and TQ33_RS03925 and TQ33_RS02870 and TQ33_RS06210.
- ATP + 1,2-Dianteisoheptadecanoyl-sn-glycerol <-> ADP + 1,2-dianteisoheptadecanoyl-sn-glycerol 3-phosphate in the cytosol. anteisoheptadecanoyl-Diacylglycerol kinase (EC 2.7.1.107), encoded by TQ33_RS02235.
- CTP + 1,2-dianteisoheptadecanoyl-sn-glycerol 3-phosphate <-> PPi + H+ + CDP-1,2-dianteisoheptadecanoylglycerol in the cytosol. anteisoheptadecanoyl-phosphatidate cytidylyltransferase (EC 2.7.7.41), encoded by TQ33_RS02865 and TQ33_RS08005.
- L-Serine + CDP-1,2-dianteisoheptadecanoylglycerol -> CMP + 2 H+ + Dianteisoheptadecanoylphosphatidylserine in the cytosol. anteisoheptadecanoyl-CDPdiacylglycerol-serine O-phosphatidyltransferase (EC 2.7.8.8), encoded by TQ33_RS06175.
- 2 H+ + Dianteisoheptadecanoylphosphatidylserine <-> CO2 + Dianteisoheptadecanoylphosphatidylethanolamine in the cytosol. anteisoheptadecanoyl-phosphatidylserine decarboxylase (EC 4.1.1.65), encoded by TQ33_RS09385.
- 35.5403 H2O + 40.1102 ATP + 0.00309647 NAD + 0.00309647 NADP + 0.00309647 CoA + 0.00309647 FAD + 0.00309647 Pyridoxal phosphate + 0.00309647 S-Adenosyl-L-methionine + 0.219088 L-Glutamate + 0.00309647 Heme + 0.00309647 Mn2+ + 0.50987 Glycine + 0.00309647 Zn2+ + 0.427934 L-Alanine + 0.135407 GTP + 0.285438 L-Lysine + 0.200831 L-Aspartate + 0.00309647 GSH + 0.00309647 Sulfate + 0.246697 L-Arginine + 0.0841036 CTP + 0.219088 L-Glutamine + 0.179456 L-Serine + 0.00309647 TPP + 0.00309647 Cu2+ + 0.127801 L-Methionine + 0.0908319 UTP + 0.00309647 Ca2+ + 0.0472019 L-Tryptophan + 0.154519 L-Phenylalanine + 0.120677 L-Tyrosine + 0.0761465 L-Cysteine + 0.00309647 Tetrahydrofolate + 0.00309647 Cl- + 0.375389 L-Leucine + 0.0180084 dATP + 0.00309647 Putrescine + 0.0792636 L-Histidine + 0.184355 L-Proline + 0.200831 L-Asparagine + 0.00309647 Co2+ + 0.352233 L-Valine + 0.211073 L-Threonine + 0.00309647 Calomide + 0.00309647 10-Formyltetrahydrofolate + 0.00309647 K+ + 0.00309647 Riboflavin + 0.014035 dGTP + 0.00309647 Mg + 0.00309647 Spermidine + 0.241799 L-Isoleucine + 0.00309647 5-Methyltetrahydrofolate + 0.014035 dCTP + 0.0180084 TTP + 0.00309647 Siroheme + 0.0250106 Bactoprenyl diphosphate + 0.00309647 Fe2+ + 0.00309647 fe3 + 0.00309647 ACP + 0.00309647 2-Demethylmenaquinone 8 + 0.0250106 core oligosaccharide lipid A + 0.00309647 Menaquinone 8 + 0.010648 phosphatidylethanolamine dioctadecanoyl + 0.010648 Phosphatidylglycerol dioctadecanoyl + 0.00309647 Ubiquinone-8 + 0.0250106 Peptidoglycan polymer (n subunits) + 0.010648 Diisoheptadecanoylphosphatidylethanolamine + 0.010648 Dianteisoheptadecanoylphosphatidylethanolamine + 0.010648 Diisoheptadecanoylphosphatidylglycerol + 0.010648 Dianteisoheptadecanoylphosphatidylglycerol + 0.010648 Stearoylcardiolipin (B. subtilis) + 0.010648 Isoheptadecanoylcardiolipin (B. subtilis) + 0.010648 Anteisoheptadecanoylcardiolipin (B. subtilis) + Protein biosynthesis + DNA replication + RNA transcription -> 40 ADP + 39.9969 Phosphate + 0.484605 PPi + 40 H+ + 0.00309647 Dimethylbenzimidazole + 0.00309647 Cobinamide + Biomass + 0.00309647 apo-ACP + 0.0250106 Peptidoglycan polymer (n-1 subunits) in the cytosol. GramNegativeBiomass auto biomass, no gene assigned.
- Undecaprenyl-diphospho-N-acetylmuramoyl--N-acetylglucosamine-L-ala-D-glu-meso-2-6-diaminopimeloyl-D-ala-D-ala + Peptidoglycan polymer (n-1 subunits) <-> Bactoprenyl diphosphate + Peptidoglycan polymer (n subunits) in the cytosol. Peptidoglycan subunit synthesis, encoded by TQ33_RS01730 and TQ33_RS10105.
- Glycerol-3-phosphate + CDP-1,2-dianteisoheptadecanoylglycerol <-> CMP + Dianteisoheptadecanoylphosphatidylglycerophosphate in the cytosol. anteisoheptadecanoyl-CDPdiacylglycerol:sn-glycerol-3-phosphate 3-phosphatidyltransferase (EC 2.7.8.5), encoded by TQ33_RS03810 and TQ33_RS02860 and TQ33_RS06855.
- H2O + Dianteisoheptadecanoylphosphatidylglycerophosphate -> Phosphate + H+ + Dianteisoheptadecanoylphosphatidylglycerol in the cytosol. anteisoheptadecanoyl-Phosphatidylglycerophosphate phosphohydrolase (EC 3.1.3.27), encoded by TQ33_RS09520.
- 2 Dianteisoheptadecanoylphosphatidylglycerol -> Glycerol + Anteisoheptadecanoylcardiolipin (B. subtilis) in the cytosol. anteisoheptadecanoyl-cardiolipin synthase, no gene assigned.
- Glycerol-3-phosphate + fa12coa -> CoA + 1-anteisoheptadecanoyl-sn-glycerol 3-phosphate in the cytosol. anteisoheptadecanoyl-glycerol-3-phosphate O-acyltransferase (EC 2.3.1.15), encoded by TQ33_RS00255 or (TQ33_RS05255 and TQ33_RS02020).
- CoA + 2 H+ + 12-methyl-tetra-decanoyl-ACP <-> fa4coa + ACP in the cytosol. 12-methyl-tetra-decanoyl-ACP:[acyl-carrier-protein] transferase (EC 2.3.1.0), encoded by TQ33_RS05265.
- Glycerol-3-phosphate + fa4coa -> CoA + 1-anteisopentadecanoyl-sn-glycerol 3-phosphate in the cytosol. anteisopentadecanoyl-glycerol-3-phosphate O-acyltransferase (EC 2.3.1.15), encoded by TQ33_RS00255 or (TQ33_RS05255 and TQ33_RS02020).
- fa4coa + 1-anteisopentadecanoyl-sn-glycerol 3-phosphate -> CoA + H+ + 1,2-dianteisopentadecanoyl-sn-glycerol 3-phosphate in the cytosol. anteisopentadecanoyl-1-acylglycerol-3-phosphate O-acyltransferase (EC 2.3.1.51), encoded by TQ33_RS01570 and TQ33_RS03925 and TQ33_RS02870 and TQ33_RS06210.
- CTP + 1,2-dianteisopentadecanoyl-sn-glycerol 3-phosphate <-> PPi + H+ + CDP-1,2-dianteisopentadecanoylglycerol in the cytosol. anteisopentadecanoyl-phosphatidate cytidylyltransferase (EC 2.7.7.41), encoded by TQ33_RS02865 and TQ33_RS08005.
- L-Serine + CDP-1,2-dianteisopentadecanoylglycerol -> CMP + 2 H+ + Dianteisopentadecanoylphosphatidylserine in the cytosol. anteisopentadecanoyl-CDPdiacylglycerol-serine O-phosphatidyltransferase (EC 2.7.8.8), encoded by TQ33_RS06175.
- 2 H+ + Dianteisopentadecanoylphosphatidylserine <-> CO2 + Dianteisopentadecanoylphosphatidylethanolamine in the cytosol. anteisopentadecanoyl-phosphatidylserine decarboxylase (EC 4.1.1.65), encoded by TQ33_RS09385.
- Glycerol-3-phosphate + CDP-1,2-dianteisopentadecanoylglycerol <-> CMP + Dianteisopentadecanoylphosphatidylglycerophosphate in the cytosol. anteisopentadecanoyl-CDPdiacylglycerol:sn-glycerol-3-phosphate 3-phosphatidyltransferase (EC 2.7.8.5), encoded by TQ33_RS03810 and TQ33_RS02860 and TQ33_RS06855.
- H2O + Dianteisopentadecanoylphosphatidylglycerophosphate -> Phosphate + H+ + Dianteisopentadecanoylphosphatidylglycerol in the cytosol. anteisopentadecanoyl-Phosphatidylglycerophosphate phosphohydrolase (EC 3.1.3.27), encoded by TQ33_RS09520.
- ATP + 1,2-Dianteisopentadecanoyl-sn-glycerol <-> ADP + 1,2-dianteisopentadecanoyl-sn-glycerol 3-phosphate in the cytosol. anteisopentadecanoyl-Diacylglycerol kinase (EC 2.7.1.107), encoded by TQ33_RS02235.
- CoA + 2 H+ + 12-methyl-tridecanoyl-ACP <-> fa1coa + ACP in the cytosol. 12-methyl-tridecanoyl-ACP:[acyl-carrier-protein] transferase (EC 2.3.1.0), encoded by TQ33_RS05265.
- fa1coa + 1-isotetradecanoyl-sn-glycerol 3-phosphate -> CoA + H+ + 1,2-diisotetradecanoyl-sn-glycerol 3-phosphate in the cytosol. isotetradecanoyl-1-acylglycerol-3-phosphate O-acyltransferase (EC 2.3.1.51), encoded by TQ33_RS01570 and TQ33_RS03925 and TQ33_RS02870 and TQ33_RS06210.
- CTP + 1,2-diisotetradecanoyl-sn-glycerol 3-phosphate <-> PPi + H+ + CDP-1,2-diisotetradecanoylglycerol in the cytosol. isotetradecanoyl-phosphatidate cytidylyltransferase (EC 2.7.7.41), encoded by TQ33_RS02865 and TQ33_RS08005.
- L-Serine + CDP-1,2-diisotetradecanoylglycerol -> CMP + 2 H+ + Diisotetradecanoylphosphatidylserine in the cytosol. isotetradecanoyl-CDPdiacylglycerol-serine O-phosphatidyltransferase (EC 2.7.8.8), encoded by TQ33_RS06175.
- 2 H+ + Diisotetradecanoylphosphatidylserine <-> CO2 + Diisotetradecanoylphosphatidylethanolamine in the cytosol. isotetradecanoyl-phosphatidylserine decarboxylase (EC 4.1.1.65), encoded by TQ33_RS09385.
- Glycerol-3-phosphate + CDP-1,2-diisotetradecanoylglycerol <-> CMP + Diisotetradecanoylphosphatidylglycerophosphate in the cytosol. isotetradecanoyl-CDPdiacylglycerol:sn-glycerol-3-phosphate 3-phosphatidyltransferase (EC 2.7.8.5), encoded by TQ33_RS03810 and TQ33_RS02860 and TQ33_RS06855.
- H2O + Diisotetradecanoylphosphatidylglycerophosphate -> Phosphate + H+ + Diisotetradecanoylphosphatidylglycerol in the cytosol. isotetradecanoyl-Phosphatidylglycerophosphate phosphohydrolase (EC 3.1.3.27), encoded by TQ33_RS09520.
- ATP + 1,2-Diisotetradecanoyl-sn-glycerol <-> ADP + 1,2-diisotetradecanoyl-sn-glycerol 3-phosphate in the cytosol. isotetradecanoyl-Diacylglycerol kinase (EC 2.7.1.107), encoded by TQ33_RS02235.
- Glycerol-3-phosphate + fa1coa -> CoA + 1-isotetradecanoyl-sn-glycerol 3-phosphate in the cytosol. isotetradecanoyl-glycerol-3-phosphate O-acyltransferase (EC 2.3.1.15), encoded by TQ33_RS00255 or (TQ33_RS05255 and TQ33_RS02020).
- CoA + 2 H+ + 15-methyl-hexa-decanoyl-ACP <-> fa11coa + ACP in the cytosol. 15-methyl-hexa-decanoyl-ACP:[acyl-carrier-protein] transferase (EC 2.3.1.0), encoded by TQ33_RS05265.
- Glycerol-3-phosphate + fa11coa -> CoA + 1-isoheptadecanoyl-sn-glycerol 3-phosphate in the cytosol. isoheptadecanoyl-glycerol-3-phosphate O-acyltransferase (EC 2.3.1.15), encoded by TQ33_RS00255 or (TQ33_RS05255 and TQ33_RS02020).
- fa11coa + 1-isoheptadecanoyl-sn-glycerol 3-phosphate -> CoA + H+ + 1,2-diisoheptadecanoyl-sn-glycerol 3-phosphate in the cytosol. isoheptadecanoyl-1-acylglycerol-3-phosphate O-acyltransferase (EC 2.3.1.51), encoded by TQ33_RS01570 and TQ33_RS03925 and TQ33_RS02870 and TQ33_RS06210.
- ATP + 1,2-Diisoheptadecanoyl-sn-glycerol <-> ADP + 1,2-diisoheptadecanoyl-sn-glycerol 3-phosphate in the cytosol. isoheptadecanoyl-Diacylglycerol kinase (EC 2.7.1.107), encoded by TQ33_RS02235.
- CTP + 1,2-diisoheptadecanoyl-sn-glycerol 3-phosphate <-> PPi + H+ + CDP-1,2-diisoheptadecanoylglycerol in the cytosol. isoheptadecanoyl-phosphatidate cytidylyltransferase (EC 2.7.7.41), encoded by TQ33_RS02865 and TQ33_RS08005.
- L-Serine + CDP-1,2-diisoheptadecanoylglycerol -> CMP + 2 H+ + Diisoheptadecanoylphosphatidylserine in the cytosol. isoheptadecanoyl-CDPdiacylglycerol-serine O-phosphatidyltransferase (EC 2.7.8.8), encoded by TQ33_RS06175.
- 2 H+ + Diisoheptadecanoylphosphatidylserine <-> CO2 + Diisoheptadecanoylphosphatidylethanolamine in the cytosol. isoheptadecanoyl-phosphatidylserine decarboxylase (EC 4.1.1.65), encoded by TQ33_RS09385.
- Glycerol-3-phosphate + CDP-1,2-diisoheptadecanoylglycerol <-> CMP + Diisoheptadecanoylphosphatidylglycerophosphate in the cytosol. isoheptadecanoyl-CDPdiacylglycerol:sn-glycerol-3-phosphate 3-phosphatidyltransferase (EC 2.7.8.5), encoded by TQ33_RS03810 and TQ33_RS02860 and TQ33_RS06855.
- H2O + Diisoheptadecanoylphosphatidylglycerophosphate -> Phosphate + H+ + Diisoheptadecanoylphosphatidylglycerol in the cytosol. isoheptadecanoyl-Phosphatidylglycerophosphate phosphohydrolase (EC 3.1.3.27), encoded by TQ33_RS09520.
- 2 Diisoheptadecanoylphosphatidylglycerol -> Glycerol + Isoheptadecanoylcardiolipin (B. subtilis) in the cytosol. isoheptadecanoyl-cardiolipin synthase, no gene assigned.
- Isovaleryl-CoA + ACP <-> CoA + H+ + isovaleryl-ACP in the cytosol. 3-methylbutanoyl-CoA:[acyl-carrier-protein] transferase (EC 2.3.1.0), encoded by TQ33_RS05265.
- Malonyl-acyl-carrierprotein- + isovaleryl-ACP -> CO2 + ACP + 5-methyl-3-oxo-hexanoyl-ACP in the cytosol. 3-methylbutanoyl-ACP:malonyl-[acyl-carrier-protein] C-acyltransferase (decarboxylating) (EC 2.3.1.0), encoded by TQ33_RS05260 and TQ33_RS05280.
- Lauroyl-CoA + ACP -> CoA + Dodecanoyl-ACP in the cytosol. [Acyl-carrier-protein] acetyltransferase, no gene assigned.
- NADPH + H+ + 5-methyl-3-oxo-hexanoyl-ACP <-> NADP + 5-methyl-3-hydroxy-hexanoyl-ACP in the cytosol. 5-methyl-3-oxo-hexanoyl-ACP:NADP+ oxidoreductase (EC 1.1.1.0), encoded by TQ33_RS05270 and TQ33_RS10050.
- 5-methyl-3-hydroxy-hexanoyl-ACP -> H2O + 5-methyl-trans-hex-2-enoyl-ACP in the cytosol. 5-methyl-3-hydroxy-hexanoyl-ACP hydro-lyase (EC 4.2.1.0), no gene assigned.
- NADH + H+ + 5-methyl-trans-hex-2-enoyl-ACP -> NAD + 5-methyl-hexanoyl-ACP in the cytosol. 5-methyl-trans-hex-2-enoyl-ACP:NAD+ oxidoreductase (A-specific) (EC 1.3.1.0), no gene assigned.
- Malonyl-acyl-carrierprotein- + 5-methyl-hexanoyl-ACP -> CO2 + ACP + 7-methyl-3-oxo-octanoyl-ACP in the cytosol. 5-methyl-hexanoyl-ACP:malonyl-[acyl-carrier-protein] C-acyltransferase (decarboxylating) (EC 2.3.1.0), encoded by TQ33_RS05280 and TQ33_RS05260.
- NADPH + H+ + 7-methyl-3-oxo-octanoyl-ACP <-> NADP + 7-methyl-3-hydroxy-octanoyl-ACP in the cytosol. 7-methyl-3-oxo-octanoyl-ACP:NADP+ oxidoreductase (EC 1.1.1.0), encoded by TQ33_RS05270 and TQ33_RS10050.
- 7-methyl-3-hydroxy-octanoyl-ACP -> H2O + 7-methyl-trans-oct-2-enoyl-ACP in the cytosol. 7-methyl-3-hydroxy-octanoyl-ACP hydro-lyase (EC 4.2.1.0), no gene assigned.
- NADH + H+ + 7-methyl-trans-oct-2-enoyl-ACP -> NAD + 7-methyl-octanoyl-ACP in the cytosol. 7-methyl-trans-oct-2-enoyl-ACP:NAD+ oxidoreductase (A-specific) (EC 1.3.1.0), no gene assigned.
- Malonyl-acyl-carrierprotein- + 7-methyl-octanoyl-ACP -> CO2 + ACP + 9-methyl-3-oxo-decanoyl-ACP in the cytosol. 7-methyl-octanoyl-ACP:malonyl-[acyl-carrier-protein] C-acyltransferase (decarboxylating) (EC 2.3.1.0), encoded by TQ33_RS05280 and TQ33_RS05260.
- NADPH + H+ + 9-methyl-3-oxo-decanoyl-ACP <-> NADP + 9-methyl-3-hydroxy-decanoyl-ACP in the cytosol. 9-methyl-3-oxo-decanoyl-ACP:NADP+ oxidoreductase (EC 1.1.1.0), encoded by TQ33_RS05270 and TQ33_RS10050.
- 9-methyl-3-hydroxy-decanoyl-ACP -> H2O + 9-methyl-trans-dec-2-enoyl-ACP in the cytosol. 9-methyl-3-hydroxy-decanoyl-ACP hydro-lyase (EC 4.2.1.0), no gene assigned.
- NADH + H+ + 9-methyl-trans-dec-2-enoyl-ACP -> NAD + 9-methyl-decanoyl-ACP in the cytosol. 9-methyl-trans-dec-2-enoyl-ACP:NAD+ oxidoreductase (A-specific) (EC 1.3.1.0), no gene assigned.
- Malonyl-acyl-carrierprotein- + 9-methyl-decanoyl-ACP -> CO2 + ACP + 11-methyl-3-oxo-dodecanoyl-ACP in the cytosol. 9-methyl-decanoyl-ACP:malonyl-[acyl-carrier-protein] C-acyltransferase (decarboxylating) (EC 2.3.1.0), encoded by TQ33_RS05260 and TQ33_RS05280.
- NADPH + H+ + 11-methyl-3-oxo-dodecanoyl-ACP <-> NADP + 11-methyl-3-hydroxy-dodecanoyl-ACP in the cytosol. 11-methyl-3-oxo-dodecanoyl-ACP:NADP+ oxidoreductase (EC 1.1.1.0), encoded by TQ33_RS05270 and TQ33_RS10050.
- 11-methyl-3-hydroxy-dodecanoyl-ACP -> H2O + 11-methyl-trans-dodec-2-enoyl-ACP in the cytosol. 11-methyl-3-hydroxy-dodecanoyl-ACP hydro-lyase (EC 4.2.1.0), no gene assigned.
- NADH + H+ + 11-methyl-trans-dodec-2-enoyl-ACP -> NAD + 11-methyl-dodecanoyl-ACP in the cytosol. 11-methyl-trans-dodec-2-enoyl-ACP:NAD+ oxidoreductase (A-specific) (EC 1.3.1.0), no gene assigned.
- Malonyl-acyl-carrierprotein- + 11-methyl-dodecanoyl-ACP -> CO2 + ACP + 13-methyl-3-oxo-tetra-decanoyl-ACP in the cytosol. 11-methyl-dodecanoyl-ACP:malonyl-[acyl-carrier-protein] C-acyltransferase (decarboxylating) (EC 2.3.1.0), encoded by TQ33_RS05280 and TQ33_RS05260.
- NADPH + H+ + 13-methyl-3-oxo-tetra-decanoyl-ACP <-> NADP + 13-methyl-3-hydroxy-tetra-decanoyl-ACP in the cytosol. 13-methyl-3-oxo-tetra-decanoyl-ACP:NADP+ oxidoreductase (EC 1.1.1.0), encoded by TQ33_RS05270 and TQ33_RS10050.
- 13-methyl-3-hydroxy-tetra-decanoyl-ACP -> H2O + 13-methyl-trans-tetra-dec-2-enoyl-ACP in the cytosol. 13-methyl-3-hydroxy-tetra-decanoyl-ACP hydro-lyase (EC 4.2.1.0), no gene assigned.
- NADH + H+ + 13-methyl-trans-tetra-dec-2-enoyl-ACP -> NAD + 13-methyl-tetra-decanoyl-ACP in the cytosol. 13-methyl-trans-tetra-dec-2-enoyl-ACP:NAD+ oxidoreductase (A-specific) (EC 1.3.1.0), no gene assigned.
- Malonyl-acyl-carrierprotein- + 13-methyl-tetra-decanoyl-ACP -> CO2 + ACP + 15-methyl-3-oxo-hexa-decanoyl-ACP in the cytosol. 13-methyl-tetra-decanoyl-ACP:malonyl-[acyl-carrier-protein] C-acyltransferase (decarboxylating) (EC 2.3.1.0), encoded by TQ33_RS05280 and TQ33_RS05260.
- NADPH + H+ + 15-methyl-3-oxo-hexa-decanoyl-ACP <-> NADP + 15-methyl-3-hydroxy-hexa-decanoyl-ACP in the cytosol. 15-methyl-3-oxo-hexa-decanoyl-ACP:NADP+ oxidoreductase (EC 1.1.1.0), encoded by TQ33_RS05270 and TQ33_RS10050.
- 15-methyl-3-hydroxy-hexa-decanoyl-ACP -> H2O + 15-methyl-trans-hexa-dec-2-enoyl-ACP in the cytosol. 15-methyl-3-hydroxy-hexa-decanoyl-ACP hydro-lyase (EC 4.2.1.0), no gene assigned.
- NADH + H+ + 15-methyl-trans-hexa-dec-2-enoyl-ACP -> NAD + 15-methyl-hexa-decanoyl-ACP in the cytosol. 15-methyl-trans-hexa-dec-2-enoyl-ACP:NAD+ oxidoreductase (A-specific) (EC 1.3.1.0), no gene assigned.
- NADPH + H+ + 4-methyl-3-oxo-pentanoyl-ACP <-> NADP + 4-methyl-3-hydroxy-pentanoyl-ACP in the cytosol. 4-methyl-3-oxo-pentanoyl-ACP:NADP+ oxidoreductase (EC 1.1.1.0), encoded by TQ33_RS05270 and TQ33_RS10050.
- NADPH + H+ + 4-methyl-3-oxo-hexanoyl-ACP <-> NADP + 4-methyl-3-hydroxy-hexanoyl-ACP in the cytosol. 4-methyl-3-oxo-hexanoyl-ACP:NADP+ oxidoreductase (EC 1.1.1.0), encoded by TQ33_RS05270 and TQ33_RS10050.